PROTEIN DEGRADATION in an organism or community that the file does not name
Subsystem of R_reduced_model_CF_ZeLa_P4_Bio145 (LewisLabUCSD/iCHO3K), a genome-scale metabolic model of an organism or community that the file does not name. It holds 17 reactions and 1 gene.

reaction | equation | compartment | EC | gene rule | PMID
Lipoprotein Lipase | ldl (low-density lipoprotein) => 680 chsterol c + 1515 cholesterol ester + ldl-remnant (low-density lipoprotein) | extracellular space | - | Lpl | -
Formation of HDL | 2 chsterol c + 2 phosphatidylcholine + triglyceride + apoa1 + apoc1 + apoc2 + apoc3 + apoe => hdl (high-density lipoprotein) | extracellular space | - | - | -
Degradation of HDL | h2o + hdl (high-density lipoprotein) => 2 chsterol c + 2 phosphatidylcholine + rtotal c + glycerol + r total 2 position + r total 3 position + apoa1 + apoc1 + apoc2 + apoc3 + apoe | extracellular space | - | - | -
Lipoprotein Lipase | hdl (high-density lipoprotein) => 20 chsterol c + 160 cholesterol ester + hdl-remnant (high-density lipoprotein) | extracellular space | - | Lpl | -
Protein Degradation | 304 atp c10h12n5o13p3 + 304 h2o + albumin => 27 l-argininium(1+) + 36 l-aspartate(1-) + 17 l-asparagine + 20 l-glutamine + 62 l-glutamate(1-) + 63 l-alanine + 304 phosphate + 24 l-proline + 7 l-methionine + 16 l-histidine + 304 adp c10h12n5o10p2 + 28 l-serine + 13 glycine + 29 l-threonine + 35 l-cysteine + 9 l-isoleucine + 64 l-leucine + 60 l-lysinium(1+) + 35 l-phenylalanine + 2 l-tryptophan + 19 l-tyrosine + 43 l-valine | cytosol | - | - | -
Protein Degradation | 211 atp c10h12n5o13p3 + 211 h2o + antichymotrypsin => 16 l-argininium(1+) + 25 l-aspartate(1-) + 19 l-asparagine + 17 l-glutamine + 29 l-glutamate(1-) + 34 l-alanine + 211 phosphate + 16 l-proline + 14 l-methionine + 9 l-histidine + 211 adp c10h12n5o10p2 + 30 l-serine + 16 glycine + 29 l-threonine + 3 l-cysteine + 20 l-isoleucine + 59 l-leucine + 26 l-lysinium(1+) + 25 l-phenylalanine + 3 l-tryptophan + 9 l-tyrosine + 24 l-valine | cytosol | - | - | -
Protein Degradation | 209 atp c10h12n5o13p3 + 209 h2o + antitrypsin => 7 l-argininium(1+) + 24 l-aspartate(1-) + 19 l-asparagine + 18 l-glutamine + 32 l-glutamate(1-) + 26 l-alanine + 209 phosphate + 19 l-proline + 10 l-methionine + 13 l-histidine + 209 adp c10h12n5o10p2 + 25 l-serine + 24 glycine + 30 l-threonine + 3 l-cysteine + 20 l-isoleucine + 51 l-leucine + 34 l-lysinium(1+) + 27 l-phenylalanine + 3 l-tryptophan + 6 l-tyrosine + 27 l-valine | cytosol | - | - | -
Protein Degradation | 2280 atp c10h12n5o13p3 + 2280 h2o + apob100 => 150 l-argininium(1+) + 233 l-aspartate(1-) + 247 l-asparagine + 230 l-glutamine + 298 l-glutamate(1-) + 275 l-alanine + 2280 phosphate + 171 l-proline + 79 l-methionine + 115 l-histidine + 2280 adp c10h12n5o10p2 + 392 l-serine + 207 glycine + 300 l-threonine + 25 l-cysteine + 285 l-isoleucine + 533 l-leucine + 357 l-lysinium(1+) + 224 l-phenylalanine + 37 l-tryptophan + 151 l-tyrosine + 252 l-valine | cytosol | - | - | -
Protein Degradation | 41 atp c10h12n5o13p3 + 41 h2o + apoc1 => 4 l-argininium(1+) + 4 l-aspartate(1-) + l-asparagine + 3 l-glutamine + 8 l-glutamate(1-) + 5 l-alanine + 41 phosphate + 4 l-proline + 2 l-methionine + 41 adp c10h12n5o10p2 + 9 l-serine + 3 glycine + 3 l-threonine + 4 l-isoleucine + 12 l-leucine + 9 l-lysinium(1+) + 4 l-phenylalanine + l-tryptophan + 7 l-valine | cytosol | - | - | -
Protein Degradation | 50 atp c10h12n5o13p3 + 50 h2o + apoc2 => 2 l-argininium(1+) + 4 l-aspartate(1-) + l-asparagine + 8 l-glutamine + 8 l-glutamate(1-) + 7 l-alanine + 50 phosphate + 5 l-proline + 3 l-methionine + 50 adp c10h12n5o10p2 + 9 l-serine + 5 glycine + 10 l-threonine + l-isoleucine + 15 l-leucine + 6 l-lysinium(1+) + 4 l-phenylalanine + l-tryptophan + 5 l-tyrosine + 7 l-valine | cytosol | - | - | -
Protein Degradation | 49 atp c10h12n5o13p3 + 49 h2o + apoc3 => 4 l-argininium(1+) + 7 l-aspartate(1-) + 6 l-glutamine + 5 l-glutamate(1-) + 15 l-alanine + 49 phosphate + 3 l-proline + 3 l-methionine + l-histidine + 49 adp c10h12n5o10p2 + 12 l-serine + 3 glycine + 5 l-threonine + 11 l-leucine + 6 l-lysinium(1+) + 4 l-phenylalanine + 3 l-tryptophan + 2 l-tyrosine + 9 l-valine | cytosol | - | - | -
Protein Degradation | 158 atp c10h12n5o13p3 + 158 h2o + apoe => 34 l-argininium(1+) + 11 l-aspartate(1-) + l-asparagine + 32 l-glutamine + 40 l-glutamate(1-) + 39 l-alanine + 158 phosphate + 8 l-proline + 8 l-methionine + 2 l-histidine + 158 adp c10h12n5o10p2 + 14 l-serine + 18 glycine + 12 l-threonine + 2 l-cysteine + 2 l-isoleucine + 41 l-leucine + 13 l-lysinium(1+) + 4 l-phenylalanine + 8 l-tryptophan + 4 l-tyrosine + 24 l-valine | cytosol | - | - | -
Protein Degradation | 1337 atp c10h12n5o13p3 + 1337 h2o + fibrinogen => 134 l-argininium(1+) + 176 l-aspartate(1-) + 138 l-asparagine + 110 l-glutamine + 186 l-glutamate(1-) + 134 l-alanine + 1337 phosphate + 114 l-proline + 48 l-methionine + 62 l-histidine + 1337 adp c10h12n5o10p2 + 278 l-serine + 262 glycine + 182 l-threonine + 48 l-cysteine + 104 l-isoleucine + 166 l-leucine + 154 l-lysinium(1+) + 98 l-phenylalanine + 60 l-tryptophan + 98 l-tyrosine + 122 l-valine | cytosol | - | - | -
Protein Degradation | 405 atp c10h12n5o13p3 + 405 h2o + plasminogen => 42 l-argininium(1+) + 36 l-aspartate(1-) + 40 l-asparagine + 31 l-glutamine + 56 l-glutamate(1-) + 37 l-alanine + 405 phosphate + 69 l-proline + 11 l-methionine + 24 l-histidine + 405 adp c10h12n5o10p2 + 56 l-serine + 62 glycine + 61 l-threonine + 48 l-cysteine + 22 l-isoleucine + 48 l-leucine + 49 l-lysinium(1+) + 21 l-phenylalanine + 19 l-tryptophan + 30 l-tyrosine + 48 l-valine | cytosol | - | - | -
Protein Degradation | 311 atp c10h12n5o13p3 + 311 h2o + prothrombin => 44 l-argininium(1+) + 35 l-aspartate(1-) + 25 l-asparagine + 26 l-glutamine + 51 l-glutamate(1-) + 42 l-alanine + 311 phosphate + 33 l-proline + 9 l-methionine + 13 l-histidine + 311 adp c10h12n5o10p2 + 38 l-serine + 49 glycine + 36 l-threonine + 26 l-cysteine + 22 l-isoleucine + 51 l-leucine + 29 l-lysinium(1+) + 21 l-phenylalanine + 14 l-tryptophan + 21 l-tyrosine + 37 l-valine | cytosol | - | - | -
Protein Degradation | 349 atp c10h12n5o13p3 + 349 h2o + apotransferin => 27 l-argininium(1+) + 45 l-aspartate(1-) + 34 l-asparagine + 17 l-glutamine + 42 l-glutamate(1-) + 61 l-alanine + 349 phosphate + 32 l-proline + 10 l-methionine + 19 l-histidine + 349 adp c10h12n5o10p2 + 41 l-serine + 52 glycine + 30 l-threonine + 40 l-cysteine + 15 l-isoleucine + 65 l-leucine + 58 l-lysinium(1+) + 28 l-phenylalanine + 8 l-tryptophan + 26 l-tyrosine + 48 l-valine | cytosol | - | - | -
Protein Degradation | 43 h2o + 43 atp c10h12n5o13p3 + mitoapo-acp => 3 l-alanine + 3 glycine + l-asparagine + 13 l-aspartate(1-) + 9 l-glutamate(1-) + l-argininium(1+) + 5 l-proline + 43 adp c10h12n5o10p2 + 43 phosphate + 3 l-glutamine + 3 l-serine + l-threonine + l-cysteine + 5 l-methionine + 3 l-phenylalanine + 4 l-tyrosine + 8 l-isoleucine + 10 l-leucine + 7 l-lysinium(1+) + 6 l-valine + l-histidine | mitochondrion | - | - | -